SRR9275106.asm1 (Gibbons-Lab/2021_microbiome_course_data): Nitrogen metabolism
Organism: an organism or community that the file does not name
6 reactions and 5 genes.
The model file names no subsystems; reactions are grouped by the subsystem or pathway that their identifiers have in BiGG, VMH, KEGG or MetaCyc, so a group may be only a fragment of its pathway.

1. Allantoinase (ALLTN), EC 3.5.2.5
   Allantoin + H2O -> Allantoate + H+  (cytosol)
   Genes: k141_26_11 or k141_51_67

2. Carboxylic acid dissociation (H2CO3D)
   CO2 + H2O <-> Carbonic acid  (cytosol)
   Genes: k141_0_16

3. Nitrite Reductase (Ubiquinole-8, periplasm) (NTRIR3pp)
   2 H+ [periplasm] + Nitrite [periplasm] + 3 Ubiquinol-8 [cytosol] -> 2 H2O [periplasm] + Ammonium [periplasm] + 3 Ubiquinone-8 [cytosol]

4. Ureidoglycolate hydrolase (UGLYCH), EC 3.5.1.116, 3.5.3.19
   H2O + 2 H+ + (-)-Ureidoglycolate -> CO2 + Glyoxylate + 2 Ammonium  (cytosol)

5. Glutamate dehydrogenase (NAD) (GDH1), EC 1.4.1.2, 1.4.1.3, 1.4.1.4
   L-Glutamate + H2O + NAD+ <-> 2-Oxoglutarate + 2 H+ + NADH + Ammonia  (cytosol)
   Genes: k141_0_20

6. L-glutamate ferredoxin oxidoreductase (GLMS_syn), EC 1.4.7.1
   2-Oxoglutarate + 2 Reduced ferredoxin + L-Glutamine + 2 H+ -> 2 Oxidized ferredoxin + 2 L-Glutamate  (cytosol)
   Genes: k141_51_80